MetaCyc:L-glutamate degradation IV in Arabidopsis thaliana
Subsystem of Model Exported from COBRA Toolbox (emilpaulitz/PCM), a genome-scale metabolic model of Arabidopsis thaliana. It holds 3 reactions and 12 genes.

1. succinate-semialdehyde:NAD+ oxidoreductase (R00713), EC 1.2.1.16, 1.2.1.24
   H2O, water + Nicotinamide adenine dinucleotide + Succinate semialdehyde → Nicotinamide adenine dinucleotide - reduced + H+, proton + Succinate  (chloroplast)
   Genes: Potri.016G102000 or Potri.010G174000 or Potri.008G081900
   Rhea 13217, 13218; KEGG R00713; MetaNetX MNXR104540
   Note: Evidence and GPR from Uniprot or BRENDA

2. 4-aminobutanoate:2-oxoglutarate aminotransferase (R01648), EC 2.6.1.19
   alpha-Ketoglutarate, 2-Oxoglutarate + H+, proton + 4-Aminobutanoate ⇌ Glutamate + Succinate semialdehyde  (chloroplast)
   Genes: Potri.016G018500 or Potri.006G020900
   Rhea 23352, 23353; KEGG R01648; MetaNetX MNXR95186
   Note: Evidence and GPR from Uniprot or BRENDA

3. L-glutamate 1-carboxy-lyase (4-aminobutanoate-forming) (R00261), EC 4.1.1.15
   Glutamate + H+, proton → CO2, carbon dioxide + 4-Aminobutanoate  (chloroplast)
   Genes: Potri.T059300 or Potri.010G100500 or Potri.T059200 or Potri.008G141100 or Potri.004G075300 or Potri.004G075200 or Potri.012G039000
   Rhea 17785, 17786; KEGG R00261; MetaNetX MNXR95942
   Note: Evidence and GPR from Uniprot or BRENDA